Pyruvate metabolism in Alteromonas macleodii
Subsystem of MIT1002_PriorityList_SEED_model (C-CoMP-STC/GEM-mit1002), a genome-scale metabolic model of Alteromonas macleodii. It holds 9 reactions and 17 genes.
The model file names no subsystems; reactions are grouped by the subsystem or pathway that their identifiers have in BiGG, VMH, KEGG or MetaCyc, so a group may be only a fragment of its pathway.

reaction | equation | compartment | EC | gene rule | PMID
phosphate oxaloacetate carboxy lyase adding phosphatephosphoenolpyruvate forming | Phosphate + Oxaloacetate + H+ <-> H2O + CO2 + Phosphoenolpyruvate | cytosol_0 | 4.1.1.31 | MIT1002_03491 | -
acetyl CoA glyoxylate C acetyltransferase thioester hydrolysing carboxymethyl forming | H2O + Acetyl-CoA + Glyoxalate -> CoA + H+ + L-Malate | cytosol_0 | 2.3.3.9, 4.1.3.2 | MIT1002_02833 | -
S malate NAD plus oxidoreductase decarboxylating | NAD + L-Malate -> NADH + CO2 + Pyruvate | cytosol_0 | 1.1.1.38, 1.1.1.39 | MIT1002_03668 | -
ATP:pyruvate,water phosphotransferase | H2O + ATP + Pyruvate -> Phosphate + AMP + Phosphoenolpyruvate + 3 H+ | cytosol_0 | 2.7.9.2 | MIT1002_01816 | -
Lactate NAD plus oxidoreductase | NAD + D-Lactate <-> NADH + Pyruvate + H+ | cytosol_0 | 1.1.1.28 | MIT1002_01974 or MIT1002_02672 or MIT1002_03331 | -
(S)-Lactate:ferricytochrome-c 2-oxidoreductase | Pyruvate + 2 H+ + 2 Cytochrome c2+ -> 2 Cytochrome c3+ + L-Lactate | cytosol_0 | 1.1.2.3 | MIT1002_03330 or MIT1002_03297 | -
(S)-Malate:NADP+ oxidoreductase(oxaloacetate-decarboxylating) | NADP + L-Malate -> NADPH + CO2 + Pyruvate | cytosol_0 | 1.1.1.40 | MIT1002_00455 | -
S Lactoylglutathione hydrolase | H2O + (R)-S-Lactoylglutathione -> GSH + H+ + D-Lactate | cytosol_0 | 3.1.2.6 | MIT1002_03450 or MIT1002_00088 or MIT1002_02494 or MIT1002_02620 or MIT1002_03357 | -
S Lactoylglutathione methylglyoxal lyase isomerizing | (R)-S-Lactoylglutathione <-> GSH + 2-Oxopropanal | cytosol_0 | 4.4.1.5 | MIT1002_01245 or MIT1002_02929 | -

Genes: MIT1002_01816, MIT1002_03491, MIT1002_01974, MIT1002_02672, MIT1002_03331, MIT1002_03668, MIT1002_00455, MIT1002_02833, MIT1002_03330, MIT1002_03297, MIT1002_03450, MIT1002_00088, MIT1002_02494, MIT1002_02620, MIT1002_03357, MIT1002_01245, MIT1002_02929